OptFlux repository model iYO844: genome-scale metabolic model of an organism that the file does not name

The model has 1250 reactions, 1221 metabolites and 844 genes. Metabolites by compartment: cytosol 763, extra_organism 458.

Subsystems (reactions, genes):
- Transport: 244, 232
- Exchange and demand reactions: 229, 0
- Amino acids and related molecules: 207, 153
- Carbohydrates and related molecules: 196, 154
- Nucleotides and nucleic acids: 123, 68
- Lipids: 99, 55
- Coenzymes and prosthetic groups: 83, 76
- Cell wall: 27, 40
- Membrane bioenergetics: 15, 46
- Other function: 13, 15
- Phosphate and sulfur: 13, 7
- Reactions with no subsystem: 1, 0

Biomass reaction B subtilis biomass demand: 0.000367 10 Formyltetrahydrofolate + 0.266902 L Alanine + 0.00467 AMP + 0.193021 L Arginine + 0.147987 L Asparagine + 0.148014 L Aspartate + 105.053 ATP + 0.003205 Calcium + 5e-06 cardiolipin B subtilis + 0.000251 CDP + 0.001042 CMP + 0.038902 CTP + 0.05699 L Cysteine + 0.00011 diglucosyl 1 2 diacylglycerol + 0.022982 dATP + 0.01738 dCTP + 0.017398 dGTP + 0.022899 dTTP + 0.00345 Fe3 + 0.00018 GDP + 0.260335 L Glutamine + 0.260378 L Glutamate + 0.408288 Glycine + 0.000503 GMP + 0.003624 glycerol teichoic acid n45 unlinked unsubstituted + 0.002347 glycerol teichoic acid n45 unlinked D ala substituted + 0.001819 glycerol teichoic acid n45 unlinked glucose substituted + 0.062667 GTP + 105 H2O + 0.081739 L Histidine + 0.269905 L Isoleucine + 0.706312 K + 0.346445 L Leucine + 7e-06 lipoteichoic acid n24 linked glucose substituted + 6e-06 lipoteichoic acid n24 linked N acetyl D glucosamine + 1.8e-05 lipoteichoic acid n24 linked D alanine substituted + 1.5e-05 lipoteichoic acid n24 linked unsubstituted + 0.323093 L Lysine + 2.2e-05 lysylphophatidylglycerol + 8.6e-05 monoglucosyl 1 2 diacylglycerol + 0.113326 L Methionine + 0.101714 Mg + 0.000266 Menaquinol 7 + 0.016164 Nicotinamide adenine dinucleotide + 0.000934 Nicotinamide adenine dinucleotide phosphate + 0.000216 Nicotinamide adenine dinucleotide phosphate reduced + 0.101817 Peptidoglycan subunit of Bacillus subtilis + 0.000176 phosphatidylglycerol B subtils + 0.175939 L Phenylalanine + 0.000918 Diphosphate + 0.160642 L Proline + 0.00056 phosphatidylethanolamine B subtilis + 0.216213 L Serine + 6.6e-05 triglucosyl 1 2 diacylglycerol + 0.003112 minor teichoic acid acetylgalactosamine glucose phosphate n30 + 0.186317 L Threonine + 0.054336 L Tryptophan + 0.110824 L Tyrosine + 0.041501 UTP + 0.306734 L Valine => 104.997 ADP + 105 H + 104.986 Phosphate